Transport, extracellular in Lysinibacillus fusiformis
Subsystem of KBase model GCF_000724775.3, a genome-scale metabolic model of Lysinibacillus fusiformis. It holds 4 reactions and 4 genes.
The model file names no subsystems; reactions are grouped by the subsystem or pathway that their identifiers have in BiGG, VMH, KEGG or MetaCyc, so a group may be only a fragment of its pathway.

- H+ [extracellular space] + L-Lactate [extracellular space] <=> H+ [cytosol] + L-Lactate [cytosol]. L-lactate reversible transport via proton symport, encoded by HR49_RS11880.
- L-Lysine [extracellular space] + H+ [extracellular space] <=> L-Lysine [cytosol] + H+ [cytosol]. L-lysine reversible transport via proton symport, encoded by HR49_RS22590.
- Phosphate [extracellular space] + 3 Na+ [extracellular space] <=> Phosphate [cytosol] + 3 Na+ [cytosol]. phosphate transport in/out via three Na+ symporter (EC 2.A.58.-.-), encoded by HR49_RS08280 and HR49_RS17325.
- Ca2+ [extracellular space] + H+ [cytosol] => Ca2+ [cytosol] + H+ [extracellular space]. calcium transport in/out via proton antiporter (EC 2.A.19.-.-), no gene assigned.